Model Exported from COBRA Toolbox (LucianaMartins26/DielModels): Citrate cycle (TCA cycle)
Organism: an organism or community that the file does not name
16 reactions and 40 genes.
The model file names no subsystems; reactions are grouped by the subsystem or pathway that their identifiers have in BiGG, VMH, KEGG or MetaCyc, so a group may be only a fragment of its pathway.

- NAD+ + (S)_Malate <-> NADH + H+ + Oxaloacetate in the cytosol. (S)-malate:NAD+ oxidoreductase, encoded by (102577663 and 102585937) or (102606140 and 102586760 and 102595203 and 102586271 and 102598930 and 102594993 and 102601823).
- CoA + Citrate <-> H2O + Oxaloacetate + Acetyl_CoA in the cytosol. Citrate oxaloacetate-lyase ((pro-3S)-CH2COO- -> acetyl-CoA), encoded by 102594559 and 102595372 and 102595659.
- ATP + CoA + Citrate <-> Oxaloacetate + ADP + Orthophosphate + Acetyl_CoA in the cytosol. ATP:citrate oxaloacetate-lyase ((pro-3S)-CH2COO- ->acetyl-CoA), encoded by 102585745 and 102584948 and 102595393 and 102579671 and 102588828 and 102603719.
- Succinate + CoA + GTP <-> Orthophosphate + GDP + Succinyl_CoA in the cytosol. Succinate:CoA ligase (GDP-forming), encoded by (102590419 and 102594891) or 102577781.
- ATP + Succinate + CoA <-> ADP + Orthophosphate + Succinyl_CoA in the cytosol. Succinate:CoA ligase (ADP-forming), no gene assigned.
- Succinate + CoA + ITP <-> Orthophosphate + Succinyl_CoA + IDP in the cytosol. Succinate:CoA ligase (GDP-forming), encoded by (102590419 and 102594891) or 102577781.
- Succinyl_CoA + Enzyme N6_(dihydrolipoyl)lysine <-> CoA + [Dihydrolipoyllysine_residue succinyltransferase] S_succinyldihydrolipoyllysine in the cytosol. succinyl-CoA:enzyme N6-(dihydrolipoyl)lysine S-succinyltransferase, encoded by 102602931 and 102604382.
- NAD+ + Isocitrate -> NADH + 2_Oxoglutarate + H+ + CO2 in the cytosol. Isocitrate:NAD+ oxidoreductase (decarboxylating), encoded by 102589944 and 102592957 and 102602245 and 102603033.
- Oxalosuccinate <-> 2_Oxoglutarate + CO2 in the cytosol. Oxalosuccinate:NADP+ oxidoreductase (decarboxylating), encoded by 102598317 and 102591365 and 102578331.
- 2_Oxoglutarate + Thiamin diphosphate -> CO2 + 3_Carboxy_1_hydroxypropyl_ThPP in the cytosol. 2-Oxoglutarate:Thiamin diphosphate 2-oxidoreductase(decarboxylating, encoded by 102591883 and 102603826.
- Enzyme N6_(lipoyl)lysine + 3_Carboxy_1_hydroxypropyl_ThPP -> [Dihydrolipoyllysine_residue succinyltransferase] S_succinyldihydrolipoyllysine + Thiamin diphosphate in the cytosol. 3-Carboxy-1-hydroxypropyl-ThPP:lipoamde, encoded by 102591883 and 102603826.
- Succinate + Ubiquinone <-> Fumarate + Ubiquinol in the cytosol. Succinate:ubiquinone oxidoreductase, encoded by 102604123 or (102597240 and 102589264 and 102597568).
- (S)_Malate <-> H2O + Fumarate in the cytosol. (S)-Malate hydro-lyase, encoded by 102579688.
- NADP+ + Isocitrate <-> H+ + NADPH + Oxalosuccinate in the cytosol. Isocitrate:NADP+ oxidoreductase (decarboxylating), encoded by 102598317 and 102591365 and 102578331.
- Isocitrate <-> H2O + cis_Aconitate in the cytosol. isocitrate hydro-lyase, encoded by 102579951 and 102589351 and 102587698.
- Citrate <-> H2O + cis_Aconitate in the cytosol. citrate hydro-lyase, encoded by 102579951 and 102589351 and 102587698.

Genes: 102577663, 102585937, 102606140, 102586760, 102595203, 102586271, 102598930, 102594993, 102601823, 102594559, 102595372, 102595659, 102585745, 102584948, 102595393, 102579671, 102588828, 102603719, 102590419, 102594891, 102577781, 102589944, 102592957, 102602245, 102603033, 102604123, 102597240, 102589264, 102597568, 102602931, 102604382, 102598317, 102591365, 102578331, 102579951, 102589351, 102587698, 102579688, 102591883, 102603826